One subsystem of AGORA2 Salmonella enterica subsp enterica serovar Agona str 50 E 08, a genome-scale metabolic model of Salmonella enterica subsp enterica serovar Agona str 50 E 08, version 2.01: 11 reactions and 2 genes.

reaction | equation | compartment | EC | gene rule | PMID
5-aminosalicylic acid acetylation | 5-Aminosalicylic Acid (Mesalamine) + Acetyl-CoA → N-Acetyl-5-Aminosalicylic Acid + Coenzyme A | cytosol | - | 1265662.3.672_48.peg | -
Chloramphenicol Microbiota nitroreduction, periplasmatic | Chloramphenicol [periplasm] + proton [cytosol] + Nicotinamide adenine dinucleotide phosphate - reduced [cytosol] ⇌ Water [cytosol] + Nicotinamide adenine dinucleotide phosphate [cytosol] + Nitrosochloramphenicol [periplasm] | several | - | - | -
Cytochrome Cbb3 oxidase (Ubiquinol), periplasmatic | 4 proton [cytosol] + 0.5 O2 [cytosol] + Ubiquinol-8 [cytosol] → Water [cytosol] + 4 proton [periplasm] + Ubiquinone-8 [cytosol] | several | - | - | -
Clonazepam Microbiota nitroreduction, periplasmatic | Clonazepam [periplasm] + 3 proton [cytosol] + 3 Nicotinamide adenine dinucleotide phosphate - reduced [cytosol] ⇌ 7-Aminoclonazepam [periplasm] + 2 Water [cytosol] + 3 Nicotinamide adenine dinucleotide phosphate [cytosol] | several | - | - | -
Cytosine Deaminase (5-Fluorocytosine) | 5-Fluorocytosine + Water + proton → 5-Fluorouracil + Ammonium | cytosol | - | 1265662.3.398.peg | -
H+/K+ Gastric/Non-Gastric P-ATPase And ABC ATPase, periplasmatic | ATP [cytosol] + Water [cytosol] + potassium [periplasm] → ADP [cytosol] + proton [periplasm] + potassium [cytosol] + hydrogenphosphate [cytosol] | several | 3.6.3.10, 3.6.3.12 | - | -
5-aminosalicylic acid acetylation | Acetyl-CoA + Isoniazid ⇌ N-Acetylisoniazid + Coenzyme A | cytosol | - | 1265662.3.672_48.peg | -
Nitrazepam Microbiota nitroreduction, periplasmatic | 3 proton [periplasm] + 3 Nicotinamide adenine dinucleotide phosphate - reduced [cytosol] + Nitrazepam, Benzalin, Neozepam [periplasm] ⇌ 7-Amino Nitrozepam [periplasm] + 2 Water [periplasm] + 3 Nicotinamide adenine dinucleotide phosphate [cytosol] | several | - | - | -
Selenate reductase (2-demethylmenaquinone), periplasmatic | 2-Demethylmenaquinol 8 [cytosol] + selenate [periplasm] → 2-Demethylmenaquinone 8 [cytosol] + Water [periplasm] + selenite [periplasm] | several | - | - | -
Selenate reductase (Menaquinol), periplasmatic | Menaquinol 8 [cytosol] + selenate [periplasm] → Water [periplasm] + Menaquinone 8 [cytosol] + selenite [periplasm] | several | - | - | -
NAD(P) transhydrogenase, periplasmatic | 2 proton [periplasm] + Nicotinamide adenine dinucleotide - reduced [cytosol] + Nicotinamide adenine dinucleotide phosphate [cytosol] → 2 proton [cytosol] + Nicotinamide adenine dinucleotide [cytosol] + Nicotinamide adenine dinucleotide phosphate - reduced [cytosol] | several | 1.6.1.1 | - | -

Genes: 1265662.3.672_48.peg, 1265662.3.398.peg

Subsystem: Drug metabolism